Aminosugar metabolism in Erysipelatoclostridium nov ERR2221185
Subsystem of AGORA2 Erysipelatoclostridium nov ERR2221185, a genome-scale metabolic model of Erysipelatoclostridium nov ERR2221185, version 2.01. It holds 11 reactions and 20 genes.

- N,N-diacetylchitobiose + H2O ⇌ 2 N-acetyl-D-glucosamine in the cytosol. Hexosaminidase (EC 3.2.1.52), encoded by ERR2221185.contigs.RAST.CDS.2133 or ERR2221185.contigs.RAST.CDS.4 or ERR2221185.contigs.RAST.CDS.1868 or ERR2221185.contigs.RAST.CDS.1419 or ERR2221185.contigs.RAST.CDS.2104 or ERR2221185.contigs.RAST.CDS.669 or ERR2221185.contigs.RAST.CDS.1607 or ERR2221185.contigs.RAST.CDS.2903.
- N-acetyl-D-mannosamine 6-phosphate(2-) ⇌ N-acetyl-D-glucosamine 6-phosphate(2-) in the cytosol. N-acetylmannosamine 6-phosphate epimerase (EC 5.1.3.9), encoded by ERR2221185.contigs.RAST.CDS.823 or ERR2221185.contigs.RAST.CDS.110.
- N-acetyl-D-glucosamine 6-phosphate(2-) + H2O → Acetate + D-Glucosamine 6-phosphate in the cytosol. N-Acetylglucosamine-6-Phosphate Deacetylase (EC 3.5.1.25), encoded by ERR2221185.contigs.RAST.CDS.2884.
- D-Glucosamine 6-phosphate + H2O → D-Fructose 6-phosphate + Ammonium in the cytosol. Glucosamine-6-Phosphate Deaminase (EC 3.5.99.6), encoded by ERR2221185.contigs.RAST.CDS.1308.
- D-Fructose 6-phosphate + L-glutamine → D-Glucosamine 6-phosphate + L-glutamate in the cytosol. Glutamine-Fructose-6-Phosphate Transaminase (EC 2.6.1.16), encoded by ERR2221185.contigs.RAST.CDS.1284.
- N-Acetyl-D-glucosamine 1-phosphate + H+ + UTP → Diphosphate + UDP-N-acetyl-alpha-D-glucosamine(2-) in the cytosol. UDP-N-Acetylglucosamine Diphosphorylase (EC 2.7.7.23), encoded by ERR2221185.contigs.RAST.CDS.2258 and ERR2221185.contigs.RAST.CDS.2258.
- UDP-N-acetyl-alpha-D-glucosamine(2-) ⇌ UDP-N-acetyl-D-mannosamine in the cytosol. UDP-N-acetylglucosamine 2-epimerase (EC 5.1.3.14), encoded by ERR2221185.contigs.RAST.CDS.2374 or ERR2221185.contigs.RAST.CDS.1359 or ERR2221185.contigs.RAST.CDS.2160.
- UDP-N-acetyl-D-mannosamine + Undecaprenyl diphospho N-acetyl-glucosamine ⇌ N-Acetyl-beta-D-mannosaminyl-1,4-N-acetyl-D- glucosaminyldiphosphoundecaprenol + H+ + UDP in the cytosol. beta-1,4-N-acetylmannosaminyltransferase (EC 2.4.1.187), no gene assigned.
- H2O + UDP-N-acetyl-alpha-D-glucosamine(2-) ⇌ N-acetyl-D-mannosamine + H+ + UDP in the cytosol. UDP-N-acetyl-D-glucosamine 2-epimerase (Hydrolysis) (EC 3.2.1.183, 5.1.3.14, 5.1.3.7), encoded by ERR2221185.contigs.RAST.CDS.1359 or ERR2221185.contigs.RAST.CDS.2160 or ERR2221185.contigs.RAST.CDS.2374.
- UDP-N-acetyl-alpha-D-glucosamine(2-) ⇌ UDP-N-acetyl-D-galactosamine(2-) in the cytosol. UDP-N-Acetylglucosamine 4-Epimerase (EC 5.1.3.7), encoded by ERR2221185.contigs.RAST.CDS.2344 or ERR2221185.contigs.RAST.CDS.453.
- Phosphoenolpyruvate + UDP-N-acetyl-alpha-D-glucosamine(2-) ⇌ phosphate + UDP-N-acetyl-3-O-(1-carboxyvinyl)-D-glucosamine in the cytosol. UDP-N-acetylglucosamine 1-carboxyvinyltransferase (EC 2.5.1.7), encoded by ERR2221185.contigs.RAST.CDS.2639.

Genes: ERR2221185.contigs.RAST.CDS.2884, ERR2221185.contigs.RAST.CDS.2133, ERR2221185.contigs.RAST.CDS.4, ERR2221185.contigs.RAST.CDS.1868, ERR2221185.contigs.RAST.CDS.1419, ERR2221185.contigs.RAST.CDS.2104, ERR2221185.contigs.RAST.CDS.669, ERR2221185.contigs.RAST.CDS.1607, ERR2221185.contigs.RAST.CDS.2903, ERR2221185.contigs.RAST.CDS.823, ERR2221185.contigs.RAST.CDS.110, ERR2221185.contigs.RAST.CDS.1308, ERR2221185.contigs.RAST.CDS.1284, ERR2221185.contigs.RAST.CDS.2374, ERR2221185.contigs.RAST.CDS.1359, ERR2221185.contigs.RAST.CDS.2160, ERR2221185.contigs.RAST.CDS.2344, ERR2221185.contigs.RAST.CDS.453, ERR2221185.contigs.RAST.CDS.2639, ERR2221185.contigs.RAST.CDS.2258